2-Oxocarboxylic acid metabolism - Leptogranulimonas caecicola
KEGG pathway lcal01210
Organism: Leptogranulimonas caecicola (Prokaryotes > Bacteria > Actinomycetota > Leptogranulimonas)
Projected from a reference pathway through KEGG orthologs, so not all of it need apply to this organism.
Class: Pathway map

[Citrate cycle, first carbon oxidation, oxaloacetate => 2-oxoglutarate (module M00010, complete in this genome)]
Step 1: Oxaloacetate + Acetyl-CoA => Citrate. Citrate + CoA <=> Acetyl-CoA + H2O + Oxaloacetate (R00351, EC 2.3.3.1, 2.3.3.5). Catalysed by citrate synthase: ATTO_06200.
Step 2: Citrate => Isocitrate. Citrate <=> cis-Aconitate + H2O (R01325, EC 4.2.1.3). Catalysed by aconitate hydratase: acn (ATTO_10340). Then: Isocitrate <=> cis-Aconitate + H2O (R01900, EC 4.2.1.3). Catalysed by aconitate hydratase: acn. Alternatively: Citrate <=> Isocitrate (R01324, EC 4.2.1.3). Catalysed by aconitate hydratase: acn.
Step 3: Isocitrate => 2-Oxoglutarate. Isocitrate + NAD+ <=> 2-Oxoglutarate + CO2 + NADH + H+ (R00709, EC 1.1.1.41). Catalysed by isocitrate dehydrogenase (NAD+): ATTO_14300.

[Leucine biosynthesis, 2-oxoisovalerate => 2-oxoisocaproate (module M00432, complete in this genome)]
Step 1: 3-Methyl-2-oxobutanoic acid + Acetyl-CoA => alpha-Isopropylmalate. alpha-Isopropylmalate + CoA <=> Acetyl-CoA + 3-Methyl-2-oxobutanoic acid + H2O (R01213, EC 2.3.3.13). Catalysed by 2-isopropylmalate synthase: leuA (ATTO_02580).
Step 2: alpha-Isopropylmalate => (2R,3S)-3-Isopropylmalate. alpha-Isopropylmalate <=> 2-Isopropylmaleate + H2O (R03968, EC 4.2.1.33). Catalysed by 3-isopropylmalate/(R)-2-methylmalate dehydratase large subunit: ATTO_02590; 3-isopropylmalate/(R)-2-methylmalate dehydratase small subunit: ATTO_02600. Then: (2R,3S)-3-Isopropylmalate <=> 2-Isopropylmaleate + H2O (R04001, EC 4.2.1.33). Catalysed by 3-isopropylmalate/(R)-2-methylmalate dehydratase large subunit: ATTO_02590; 3-isopropylmalate/(R)-2-methylmalate dehydratase small subunit: ATTO_02600.
Step 3: (2R,3S)-3-Isopropylmalate => 4-Methyl-2-oxopentanoate. (2R,3S)-3-Isopropylmalate + NAD+ <=> (2S)-2-Isopropyl-3-oxosuccinate + NADH + H+ (R04426, EC 1.1.1.85). Catalysed by 3-isopropylmalate dehydrogenase: leuB (ATTO_02610). Then: 4-Methyl-2-oxopentanoate + CO2 <=> (2S)-2-Isopropyl-3-oxosuccinate (R01652). Non-enzymatic.

[Isoleucine biosynthesis, pyruvate => 2-oxobutanoate (module M00535, partly present)]
Step 1: Pyruvate => (R)-2-Methylmalate. Reaction R07399. No gene is listed for this step.
Step 2: (R)-2-Methylmalate => 2-Methylmaleate. (R)-2-Methylmalate <=> 2-Methylmaleate + H2O (R03896, EC 4.2.1.35). Catalysed by 3-isopropylmalate/(R)-2-methylmalate dehydratase large subunit: ATTO_02590; 3-isopropylmalate/(R)-2-methylmalate dehydratase small subunit: ATTO_02600.
Step 3: 2-Methylmaleate => D-erythro-3-Methylmalate. 2-Methylmaleate + H2O <=> D-erythro-3-Methylmalate (R03898, EC 4.2.1.35). Catalysed by 3-isopropylmalate/(R)-2-methylmalate dehydratase large subunit: ATTO_02590; 3-isopropylmalate/(R)-2-methylmalate dehydratase small subunit: ATTO_02600.
Step 4: D-erythro-3-Methylmalate => 2-Oxobutanoate. 2-Oxobutanoate + CO2 + NADH + H+ <=> D-erythro-3-Methylmalate + NAD+ (R00994, EC 1.1.1.85). Catalysed by 3-isopropylmalate dehydrogenase: leuB.

[Further reactions]
3-Methyl-2-oxobutanoic acid <=> L-Valine. L-Valine + 2-Oxoglutarate <=> 3-Methyl-2-oxobutanoic acid + L-Glutamate (R01214, EC 2.6.1.42). Catalysed by branched-chain amino acid aminotransferase: ilvE (ATTO_14150).
(S)-3-Methyl-2-oxopentanoic acid <=> L-Isoleucine. L-Isoleucine + 2-Oxoglutarate <=> (S)-3-Methyl-2-oxopentanoic acid + L-Glutamate (R02199, EC 2.6.1.42). Catalysed by branched-chain amino acid aminotransferase: ilvE.
L-Aspartate => 4-Phospho-L-aspartate. ATP + L-Aspartate <=> ADP + 4-Phospho-L-aspartate (R00480, EC 2.7.2.4). Catalysed by aspartate kinase: lysC (ATTO_12020).
4-Phospho-L-aspartate => L-Aspartate 4-semialdehyde. L-Aspartate 4-semialdehyde + Orthophosphate + NADP+ <=> 4-Phospho-L-aspartate + NADPH + H+ (R02291, EC 1.2.1.11). Catalysed by aspartate-semialdehyde dehydrogenase: ATTO_12010.
Links 2-Oxoglutarate + L-Phenylalanine and L-Glutamate + Phenylpyruvate. L-Phenylalanine + 2-Oxoglutarate <=> Phenylpyruvate + L-Glutamate (R00694, EC 2.6.1.1). Catalysed by aspartate aminotransferase: ATTO_01770.
Links 2-Oxoglutarate + L-Tyrosine and L-Glutamate + 3-(4-Hydroxyphenyl)pyruvate. L-Tyrosine + 2-Oxoglutarate <=> 3-(4-Hydroxyphenyl)pyruvate + L-Glutamate (R00734, EC 2.6.1.1). Catalysed by aspartate aminotransferase: ATTO_01770.
2-Oxoadipate <=> L-2-Aminoadipate. L-2-Aminoadipate + 2-Oxoglutarate <=> 2-Oxoadipate + L-Glutamate (R01939, EC 2.6.1.39). Catalysed by 2-aminoadipate transaminase: avtA (ATTO_15130).
Pyruvate => Acetyl-CoA. 2 Reduced ferredoxin + Acetyl-CoA + CO2 + 2 H+ <=> 2 Oxidized ferredoxin + Pyruvate + CoA (R01196, EC 1.2.7.1). Catalysed by pyruvate-ferredoxin/flavodoxin oxidoreductase: ATTO_00630, poR (ATTO_15340).
Pyruvate => Acetyl-CoA. Pyruvate + CoA + Oxidized flavodoxin <=> Acetyl-CoA + CO2 + Reduced flavodoxin (R10866, EC 1.2.8.1). Catalysed by pyruvate-ferredoxin/flavodoxin oxidoreductase: ATTO_00630, poR.
2-Oxobutanoate <=> (S)-2-Aminobutanoate. (S)-2-Aminobutanoate + 2-Oxoglutarate <=> 2-Oxobutanoate + L-Glutamate (R10991, EC 2.6.1.42). Catalysed by branched-chain amino acid aminotransferase: ilvE.
Oxaloacetate <=> L-Aspartate. L-Aspartate + 2-Oxoglutarate <=> Oxaloacetate + L-Glutamate (R00355, EC 2.6.1.1). Catalysed by aspartate aminotransferase: ATTO_01770.
alpha-Isopropylmalate => (2R,3S)-3-Isopropylmalate. (2R,3S)-3-Isopropylmalate <=> alpha-Isopropylmalate (R10170, EC 4.2.1.33). Catalysed by 3-isopropylmalate/(R)-2-methylmalate dehydratase large subunit: ATTO_02590; 3-isopropylmalate/(R)-2-methylmalate dehydratase small subunit: ATTO_02600.
(2R,3S)-3-Isopropylmalate => 4-Methyl-2-oxopentanoate. (2R,3S)-3-Isopropylmalate + NAD+ <=> 4-Methyl-2-oxopentanoate + CO2 + NADH + H+ (R10052, EC 1.1.1.85). Catalysed by 3-isopropylmalate dehydrogenase: leuB.
4-Methyl-2-oxopentanoate <=> L-Leucine. L-Leucine + 2-Oxoglutarate <=> 4-Methyl-2-oxopentanoate + L-Glutamate (R01090, EC 2.6.1.42). Catalysed by branched-chain amino acid aminotransferase: ilvE.
L-Alanine <=> Pyruvate. L-Alanine + Glyoxylate <=> Pyruvate + Glycine (R00369, EC 2.6.1.-). Catalysed by 2-aminoadipate transaminase: avtA.
2-(2'-Methylthio)ethylmalic acid <=> 3-(2'-Methylthio)ethylmalic acid (R08620, EC 4.2.1.170). Catalysed by 3-isopropylmalate/(R)-2-methylmalate dehydratase large subunit: ATTO_02590.
Links 2-Oxo-5-methylthiopentanoic acid and Homomethionine. 2-Oxo-5-methylthiopentanoic acid + L-Amino acid <=> Homomethionine + 2-Oxo acid (R08622, EC 2.6.1.-). Catalysed by branched-chain amino acid aminotransferase: ilvE.
2-(3'-Methylthio)propylmalic acid <=> 3-(3'-Methylthio)propylmalic acid (R08624, EC 4.2.1.170). Catalysed by 3-isopropylmalate/(R)-2-methylmalate dehydratase large subunit: ATTO_02590.
Links 2-Oxo-6-methylthiohexanoic acid and Dihomomethionine. 2-Oxo-6-methylthiohexanoic acid + L-Amino acid <=> Dihomomethionine + 2-Oxo acid (R08626, EC 2.6.1.-). Catalysed by branched-chain amino acid aminotransferase: ilvE.
2-(4'-Methylthio)butylmalic acid <=> 3-(4'-Methylthio)butylmalic acid (R08628, EC 4.2.1.170). Catalysed by 3-isopropylmalate/(R)-2-methylmalate dehydratase large subunit: ATTO_02590.
2-(5'-Methylthio)pentylmalic acid <=> 3-(5'-Methylthio)pentylmalic acid (R08634, EC 4.2.1.170). Catalysed by 3-isopropylmalate/(R)-2-methylmalate dehydratase large subunit: ATTO_02590.
2-(6'-Methylthio)hexylmalic acid <=> 3-(6'-Methylthio)hexylmalic acid (R08641, EC 4.2.1.170). Catalysed by 3-isopropylmalate/(R)-2-methylmalate dehydratase large subunit: ATTO_02590.
2-(7'-Methylthio)heptylmalic acid <=> 3-(7'-Methylthio)heptylmalic acid (R08645, EC 4.2.1.170). Catalysed by 3-isopropylmalate/(R)-2-methylmalate dehydratase large subunit: ATTO_02590.

[Modules complete in this genome]
Citrate cycle, first carbon oxidation, oxaloacetate => 2-oxoglutarate (M00010)
Leucine biosynthesis, 2-oxoisovalerate => 2-oxoisocaproate (M00432)
Pyruvate oxidation, pyruvate => acetyl-CoA (M00307)
